One subsystem of KBase model GCF_000737325.1, a genome-scale metabolic model of Sandaracinus amylolyticus: 6 reactions and 7 genes.
The model file names no subsystems; reactions are grouped by the subsystem or pathway that their identifiers have in BiGG, VMH, KEGG or MetaCyc, so a group may be only a fragment of its pathway.

reaction | equation | compartment | EC | gene rule | PMID
1D-myo-Inositol 1-phosphate phosphohydrolase | H2O + Inositol 1-phosphate => Phosphate + L-Inositol | cytosol | 3.1.3.25 | DB32_RS17210 and DB32_RS35240 | -
myo-Inositol-1-phosphate synthase | Inositol 1-phosphate <=> D-glucose-6-phosphate | cytosol | - | DB32_RS05935 and DB32_RS17220 | -
1D-myo-Inositol 4-phosphate phosphohydrolase | H2O + Inositol 4-phosphate => Phosphate + L-Inositol | cytosol | 3.1.3.25 | DB32_RS17210 and DB32_RS35240 | -
2,4,6/3,5-Pentahydroxycyclohexanone hydro-lyase | 2-Inosose => H2O + DKDI | cytosol | 4.2.1.44 | DB32_RS01000 | -
3D-(3,5/4)-Trihydroxycyclohexane-1,2-dione acylhydrolase (decyclizing) | H2O + DKDI => H+ + 5-Deoxy glucuronic acid | cytosol | 3.7.1.-, 3.7.1.22 | DB32_RS00995 | -
5-Deoxy-glucuranate isomerase | 5-Deoxy glucuronic acid <=> DKH | cytosol | 5.3.1.- | DB32_RS00985 | -

Subsystem: Inositol phosphate metabolism